Path2Models BMID000000140592: beta-Alanine metabolism
Organism: Roseburia hominis (strain DSM 16839 / NCIMB 14029 / A2-183)
6 reactions and 7 genes.
The model assigns no subsystems; reactions are grouped by the KEGG pathway of their KEGG reaction, so a group may be only a fragment of its pathway. Arrows are two-way because the pipeline did not curate directions.

reaction | equation | compartment | EC | gene rule | PMID
MNXR4895_i: S-adenosylmethioninamine:spermidine 3-aminopropyltransferase | H(+) + 5'-S-methyl-5'-thioadenosine + spermine(4+) <=> spermidine(3+) + S-adenosylmethioninaminium | intracellular | 2.5.1.16, 2.5.1.22 | speE | -
MNXR4088_i: (R)-Pantoate:beta-alanine ligase (AMP-forming) | H(+) + diphosphate(3-) + AMP + (R)-pantothenate <=> beta-alanine zwitterion + ATP + (R)-pantoate | intracellular | 6.3.2.1 | panC or MetaCyc_GHYQ_10_MONOMER | -
MNXR855_i: L-aspartate 1-carboxy-lyase (beta-alanine-forming) | H(+) + L-aspartate(1-) <=> CO(2) + beta-alanine zwitterion | intracellular | 4.1.1.11, 4.1.1.15 | panD or MetaCyc_GHYQ_11_MONOMER | -
MNXR5290_i: N-Carbamoyl-beta-alanine amidohydrolase | 2 H(+) + H2O + N-carbamoyl-beta-alaninate <=> CO(2) + beta-alanine zwitterion + NH4(+) | intracellular | 3.5.1.6 | MetaCyc_GHYQ_1110_MONOMER | -
MNXR1810_i: 5,6-Dihydrouracil:NADP+ oxidoreductase | H(+) + uracil + NADPH <=> NADP(+) + 5,6-dihydrouracil | intracellular | 1.3.1.1, 1.3.1.2 | - | -
MNXR1580_i: 5,6-Dihydrouracil amidohydrolase | H2O + 5,6-dihydrouracil <=> H(+) + N-carbamoyl-beta-alaninate | intracellular | 3.5.2.2 | MetaCyc_GHYQ_828_MONOMER | -

Genes: speE, panC, MetaCyc_GHYQ_10_MONOMER, panD, MetaCyc_GHYQ_11_MONOMER, MetaCyc_GHYQ_828_MONOMER, MetaCyc_GHYQ_1110_MONOMER